De Novo Triacylglycerol Biosynthesis TG(22:6(4Z,7Z,10Z,13Z,16Z,19Z)/14:0/22:6(4Z,7Z,10Z,13Z,16Z,19Z)) (SMP0026124, PW026999)

Organism: Homo sapiens
Category: Metabolic

Description
A triglyceride (TG, triacylglycerol, TAG, or triacylglyceride) is an ester derived from glycerol and three fatty acids. Triglycerides are the main constituents of body fat in humans and other animals, as well as vegetable fat. They are also present in the blood to enable the bidirectional transference of adipose fat and blood glucose from the liver, and are a major component of human skin oils. (Wikipedia) De novo biosynthesis of triglycerides is also known as the phosphatidic acid pathway, and it is mainly associated with the liver and adipose tissue. All membrane-localized enzymes are coloured dark green in the image. First, dihydroxyacetone phosphate (or glycerone phosphate) from glycolysis is used by the cytosolic enzyme glycerol-3-phosphate dehydrogenase [NAD(+)] to synthesize sn-glycerol 3-phosphate. Second, the mitochondrial outer membrane enzyme glycerol-3-phosphate acyltransferase esterifies an acyl-group to the sn-1 position of sn-glycerol 3-phosphate to form 1-acyl-sn-glycerol 3-phosphate (lysophosphatidic acid or LPA). The next three steps are localized to the endoplasmic reticulum membrane. The enzyme 1-acyl-sn-glycerol-3-phosphate acyltransferase converts LPA into phosphatidic acid (1,2-diacyl-sn-glycerol 3-phosphate) by esterifying an acyl-group to the sn-2 position of the glycerol backbone. Next, magnesium-dependent phosphatidate phosphatase catalyzes the conversion of phosphatidic acid into diacylglycerol. Last, the enzyme diacylglycerol O-acyltransferase synthesizes triacylglycerol from diacylglycerol and a fatty acyl-CoA.

Steps
1. NADH + Dihydroxyacetone phosphate + Hydrogen Ion => NAD + Glycerol 3-phosphate; enzyme: Glycerol-3-phosphate dehydrogenase [NAD(+)], cytoplasmic (GPD1)
2. Docosahexaenoyl-CoA + Glycerol 3-phosphate => Coenzyme A + LPA(22:6(4Z,7Z,10Z,13Z,16Z,19Z)/0:0); enzyme: Glycerol-3-phosphate acyltransferase 1, mitochondrial (GPAM)
3. LPA(22:6(4Z,7Z,10Z,13Z,16Z,19Z)/0:0) + Tetradecanoyl-CoA => Coenzyme A + PA(22:6(4Z,7Z,10Z,13Z,16Z,19Z)/14:0); enzyme: 1-acyl-sn-glycerol-3-phosphate acyltransferase alpha (AGPAT1)
4. Water + PA(22:6(4Z,7Z,10Z,13Z,16Z,19Z)/14:0) => DG(22:6(4Z,7Z,10Z,13Z,16Z,19Z)/14:0/0:0) + Phosphate; enzyme: Phosphatidate phosphatase LPIN1 (LPIN1)
5. Docosahexaenoyl-CoA + DG(22:6(4Z,7Z,10Z,13Z,16Z,19Z)/14:0/0:0) => Coenzyme A + TG(22:6(4Z,7Z,10Z,13Z,16Z,19Z)/14:0/22:6(4Z,7Z,10Z,13Z,16Z,19Z)); enzyme: Diacylglycerol O-acyltransferase 1 (DGAT1)

Linked pathways
Glycolysis via Dihydroxyacetone phosphate

Proteins
Glycerol-3-phosphate acyltransferase 1, mitochondrial (GPAM, Q9HCL2); Glycerol-3-phosphate dehydrogenase [NAD(+)], cytoplasmic (GPD1, P21695); 1-acyl-sn-glycerol-3-phosphate acyltransferase alpha (AGPAT1, Q99943); Diacylglycerol O-acyltransferase 1 (DGAT1, O75907); Phosphatidate phosphatase LPIN1 (LPIN1, Q14693)

Metabolites
Coenzyme A; DG(22:6(4Z,7Z,10Z,13Z,16Z,19Z)/14:0/0:0); Dihydroxyacetone phosphate; Docosahexaenoyl-CoA; Glycerol 3-phosphate; Hydrogen Ion; LPA(22:6(4Z,7Z,10Z,13Z,16Z,19Z)/0:0); NAD; NADH; PA(22:6(4Z,7Z,10Z,13Z,16Z,19Z)/14:0); Phosphate; TG(22:6(4Z,7Z,10Z,13Z,16Z,19Z)/14:0/22:6(4Z,7Z,10Z,13Z,16Z,19Z)); Tetradecanoyl-CoA; Water

References
PMID 18238778, PMID 21873652, PMID 16214399, PMID 8944226, PMID 24549054, PMID 7772607, PMID 14702039, PMID 17974005